One subsystem of Model Exported from COBRA Toolbox (emilpaulitz/PCM), a genome-scale metabolic model of an organism or community that the file does not name: 30 reactions and 18 genes.

reaction | equation | compartment | EC | gene rule | PMID
Pyr kinase | Adenosine 5-diphosphate + Phosphoenolpyruvate + H+, proton + 0.00453322 prot_G00100 + 0.00474052 prot_G00932 → Adenosine 5-triphosphate + Pyruvate | chloroplast | 2.7.1.40 | ATKyr_1_1G38990 and ATKyr_1_3G32170 | -
ATP:pyruvate,water phosphotransferase | H2O, water + Adenosine 5-triphosphate + Pyruvate + 0.446876 prot_standard → Adenosine 5-monophosphate + Orthophosphate + Phosphoenolpyruvate + 2 H+, proton | chloroplast | 2.7.9.2 | - | -
Pyr kinase | Adenosine 5-diphosphate + Phosphoenolpyruvate + H+, proton + 0.00474052 prot_G00932 + 0.00459929 prot_G01538 → Adenosine 5-triphosphate + Pyruvate | chloroplast | 2.7.1.40 | ATKyr_1_3G32170 and ATKyr_1_5G51820 | -
ATP:D-fructose-6-phosphate 1-phosphotransferase | Adenosine 5-triphosphate + H+, proton + D-Fructose 6-phosphate + 0.226403 prot_G00563 → Adenosine 5-diphosphate + Fructose 1,6-bisphosphate | chloroplast | 2.7.1.11 | ATKyr_1_2G23600 | -
ATP:3-phospho-D-glycerate 1-phosphotransferase (reversible) | Adenosine 5-diphosphate + 3-Phospho-D-glyceroyl phosphate + 0.00435667 prot_G00175 → Adenosine 5-triphosphate + 3-Phosphoglycerate | chloroplast | 2.7.2.3 | ATKyr_1_1G51510 | -
ATP:D-fructose-6-phosphate 1-phosphotransferase | Adenosine 5-triphosphate + H+, proton + D-Fructose 6-phosphate + 0.226306 prot_G01351 → Adenosine 5-diphosphate + Fructose 1,6-bisphosphate | chloroplast | 2.7.1.11 | ATKyr_1_5G60280 | -
ATP:3-phospho-D-glycerate 1-phosphotransferase (reversible) | Adenosine 5-diphosphate + 3-Phospho-D-glyceroyl phosphate + 0.00436922 prot_G00912 → Adenosine 5-triphosphate + 3-Phosphoglycerate | chloroplast | 2.7.2.3 | ATKyr_1_3G21670 | -
ATP:3-phospho-D-glycerate 1-phosphotransferase | Adenosine 5-triphosphate + 3-Phosphoglycerate + 0.135432 prot_G00175 → Adenosine 5-diphosphate + 3-Phospho-D-glyceroyl phosphate | chloroplast | 2.7.2.3 | ATKyr_1_1G51510 | -
D-glyceraldehyde-3-phosphate:NAD+ oxidoreductase (phosphorylating) (reversible) | Nicotinamide adenine dinucleotide - reduced + H+, proton + 3-Phospho-D-glyceroyl phosphate + 0.140667 prot_G00218 → Orthophosphate + Glyceraldehyde 3-phosphate + Nicotinamide adenine dinucleotide | chloroplast | 1.2.1.12, 1.2.1.59 | ATKyr_1_1G25100 | -
D-glyceraldehyde-3-phosphate aldose-ketose-isomerase | Glyceraldehyde 3-phosphate + 0.00227585 prot_G00544 → glycerone phosphate | chloroplast | 5.3.1.1 | ATKyr_1_2G22440 | -
D-glyceraldehyde-3-phosphate aldose-ketose-isomerase (reversible) | glycerone phosphate + 0.00710571 prot_G00544 → Glyceraldehyde 3-phosphate | chloroplast | 5.3.1.1 | ATKyr_1_2G22440 | -
D-glyceraldehyde-3-phosphate:NAD+ oxidoreductase (phosphorylating) | Orthophosphate + Glyceraldehyde 3-phosphate + Nicotinamide adenine dinucleotide + 0.0862292 prot_G00218 → Nicotinamide adenine dinucleotide - reduced + H+, proton + 3-Phospho-D-glyceroyl phosphate | chloroplast | 1.2.1.12, 1.2.1.59 | ATKyr_1_1G25100 | -
D-glyceraldehyde-3-phosphate:NAD+ oxidoreductase (phosphorylating) (reversible) | Nicotinamide adenine dinucleotide - reduced + H+, proton + 3-Phospho-D-glyceroyl phosphate + 0.140475 prot_G00249 → Orthophosphate + Glyceraldehyde 3-phosphate + Nicotinamide adenine dinucleotide | chloroplast | 1.2.1.12, 1.2.1.59 | ATKyr_1_1G71690 | -
D-glyceraldehyde-3-phosphate:NAD+ oxidoreductase (phosphorylating) | Orthophosphate + Glyceraldehyde 3-phosphate + Nicotinamide adenine dinucleotide + 0.0861111 prot_G00249 → Nicotinamide adenine dinucleotide - reduced + H+, proton + 3-Phospho-D-glyceroyl phosphate | chloroplast | 1.2.1.12, 1.2.1.59 | ATKyr_1_1G71690 | -
D-fructose-1,6-bisphosphate D-glyceraldehyde-3-phosphate-lyase (glycerone-phosphate-forming) (reversible) | 4 H+, proton + glycerone phosphate + Glyceraldehyde 3-phosphate + 1.22313 prot_G00467 → Fructose 1,6-bisphosphate | chloroplast | 4.1.2.13 | ATKyr_1_2G11490 | -
D-Fructose-1,6-bisphosphate 1-phosphohydrolase | H2O, water + Fructose 1,6-bisphosphate + 4.18011 prot_G00885 → Orthophosphate + 2 H+, proton + D-Fructose 6-phosphate | chloroplast | 3.1.3.11 | ATKyr_1_3G49260 | -
D-fructose-1,6-bisphosphate D-glyceraldehyde-3-phosphate-lyase (glycerone-phosphate-forming) (reversible) | 4 H+, proton + glycerone phosphate + Glyceraldehyde 3-phosphate + 1.24014 prot_G00640 → Fructose 1,6-bisphosphate | chloroplast | 4.1.2.13 | ATKyr_1_2G22600 | -
D-fructose-1,6-bisphosphate D-glyceraldehyde-3-phosphate-lyase (glycerone-phosphate-forming) | Fructose 1,6-bisphosphate + 0.151705 prot_G00467 → 4 H+, proton + glycerone phosphate + Glyceraldehyde 3-phosphate | chloroplast | 4.1.2.13 | ATKyr_1_2G11490 | -
D-fructose-1,6-bisphosphate D-glyceraldehyde-3-phosphate-lyase (glycerone-phosphate-forming) (reversible) | 4 H+, proton + glycerone phosphate + Glyceraldehyde 3-phosphate + 1.24274 prot_G01161 → Fructose 1,6-bisphosphate | chloroplast | 4.1.2.13 | ATKyr_1_4G46230 | -
D-fructose-1,6-bisphosphate D-glyceraldehyde-3-phosphate-lyase (glycerone-phosphate-forming) | Fructose 1,6-bisphosphate + 0.153816 prot_G00640 → 4 H+, proton + glycerone phosphate + Glyceraldehyde 3-phosphate | chloroplast | 4.1.2.13 | ATKyr_1_2G22600 | -
D-fructose-1,6-bisphosphate D-glyceraldehyde-3-phosphate-lyase (glycerone-phosphate-forming) | Fructose 1,6-bisphosphate + 0.154139 prot_G01161 → 4 H+, proton + glycerone phosphate + Glyceraldehyde 3-phosphate | chloroplast | 4.1.2.13 | ATKyr_1_4G46230 | -
alpha-D-Glucose 6-phosphate ketol-isomerase (reversible) | D-Fructose 6-phosphate + 0.0239154 prot_G01105 → alpha-D-Glucose 6-phosphate | chloroplast | 5.3.1.9 | ATKyr_1_4G31930 | -
alpha-D-Glucose 6-phosphate ketol-isomerase | alpha-D-Glucose 6-phosphate + 0.00466817 prot_G01105 → D-Fructose 6-phosphate | chloroplast | 5.3.1.9 | ATKyr_1_4G31930 | -
ATP:3-phospho-D-glycerate 1-phosphotransferase | Adenosine 5-triphosphate + 3-Phosphoglycerate + 0.135823 prot_G00912 → Adenosine 5-diphosphate + 3-Phospho-D-glyceroyl phosphate | chloroplast | 2.7.2.3 | ATKyr_1_3G21670 | -
D-phosphoglycerate 2,3-phosphomutase (reversible) | 3-Phosphoglycerate + 0.0163941 prot_G00154 → 2-Phosphoglycerate | chloroplast | 5.4.2.11, 5.4.2.12 | ATKyr_1_1G30620 | -
2-phospho-D-glycerate hydro-lyase (phosphoenolpyruvate-forming) | 2-Phosphoglycerate + 0.0517645 prot_G00123 → H2O, water + Phosphoenolpyruvate | chloroplast | 4.2.1.11 | ATKyr_1_1G66370 | -
2-phospho-D-glycerate hydro-lyase (phosphoenolpyruvate-forming) (reversible) | H2O, water + Phosphoenolpyruvate + 0.349452 prot_G00123 → 2-Phosphoglycerate | chloroplast | 4.2.1.11 | ATKyr_1_1G66370 | -
D-phosphoglycerate 2,3-phosphomutase | 2-Phosphoglycerate + 0.00271528 prot_G00154 → 3-Phosphoglycerate | chloroplast | 5.4.2.11, 5.4.2.12 | ATKyr_1_1G30620 | -
D-phosphoglycerate 2,3-phosphomutase (reversible) | 3-Phosphoglycerate + 0.016358 prot_G00329 → 2-Phosphoglycerate | chloroplast | 5.4.2.11, 5.4.2.12 | ATKyr_1_1G70250 | -
D-phosphoglycerate 2,3-phosphomutase | 2-Phosphoglycerate + 0.00270929 prot_G00329 → 3-Phosphoglycerate | chloroplast | 5.4.2.11, 5.4.2.12 | ATKyr_1_1G70250 | -

Subsystem: MetaCyc:glycolysis I (from glucose 6-phosphate)